# Arabinogalactan biosynthesis - Mycobacterium - Bifidobacterium animalis subsp. lactis AD011
KEGG pathway bla00572
Organism: Bifidobacterium animalis subsp. lactis AD011 (Prokaryotes > Bacteria > Actinomycetota > Bifidobacterium)
Derived from the reference map by orthology, which does not show that the pathway is active here.
Class: Metabolism > Glycan biosynthesis and metabolism

Galactofuranan biosynthesis, decaprenyl phosphate + UDP-GlcNAc (+ dTDP-Rha/UDP-Galf) => GL-5 (module M00888, partly present):
1) Decaprenol phosphate + UDP-N-acetyl-D-glucosamine => GlcNAc-pyrophosphoryldecaprenol. UDP-N-acetyl-D-glucosamine + Decaprenol phosphate <=> UMP + GlcNAc-pyrophosphoryldecaprenol (R12075, EC 2.7.8.35). Catalysed by UDP-GlcNAc:undecaprenyl-phosphate/decaprenyl-phosphate GlcNAc-1-phosphate transferase: rfe (BLA_1058).
2) GlcNAc-pyrophosphoryldecaprenol + dTDP-L-rhamnose => Rhamnosyl-N-acetyl-glucosaminyl-decaprenyl diphosphate. Reaction R12077. No gene is listed for this step.
3) Rhamnosyl-N-acetyl-glucosaminyl-decaprenyl diphosphate + UDP-alpha-D-galactofuranose => Glycolipid 3. UDP-alpha-D-galactofuranose + Rhamnosyl-N-acetyl-glucosaminyl-decaprenyl diphosphate <=> UDP + Glycolipid 3 (R12078, EC 2.4.1.287). Catalysed by rhamnopyranosyl-N-acetylglucosaminyl-diphospho-decaprenol beta-1,3/1,4-galactofuranosyltransferase: BLA_0856.
4) Glycolipid 3 => Glycolipid 4. UDP-alpha-D-galactofuranose + Glycolipid 3 <=> UDP + Glycolipid 4 (R12079, EC 2.4.1.287). Catalysed by rhamnopyranosyl-N-acetylglucosaminyl-diphospho-decaprenol beta-1,3/1,4-galactofuranosyltransferase: BLA_0856.
5) Glycolipid 4 => Glycolipid 5. UDP-alpha-D-galactofuranose + Glycolipid 4 <=> UDP + Glycolipid 5 (R12080, EC 2.4.1.288). Catalysed by galactofuranosylgalactofuranosylrhamnosyl-N-acetylglucosaminyl-diphospho-decaprenol beta-1,5/1,6-galactofuranosyltransferase: BLA_0860.
